One subsystem of AGORA2 Salmonella enterica subsp enterica serovar Paratyphi C strain, a genome-scale metabolic model of Salmonella enterica subsp enterica serovar Paratyphi C strain, version 2.01: 9 reactions and 9 genes.

reaction | equation | compartment | EC | gene rule | PMID
(S)-3-Hydroxybutanoyl-coa[c] 3-epimerase | (S)-3-hydroxybutanoyl-CoA(4-) <=> (R)-3-hydroxybutanoyl-CoA(4-) | cytosol | 5.1.2.3 | (SPC_RS06615 or SPC_RS20365) or (SPC_RS20365 or SPC_RS06615) | -
(R)-3-Hydroxybutanoate:NAD+ oxidoreductase | (R)-3-hydroxybutyrate + Nicotinamide adenine dinucleotide <=> Acetoacetate + proton + Nicotinamide adenine dinucleotide - reduced | cytosol | 1.1.1.30 | SPC_RS14775 | -
Glutaconyl-1-CoA carboxy-lyase | Glutaconoyl-CoA <=> crotonoyl-CoA(4-) + Carbon dioxide | cytosol | - | WP_001180859.1 | -
acyl-CoA dehydrogenase (butanoyl-CoA) | crotonoyl-CoA(4-) + proton + Nicotinamide adenine dinucleotide - reduced <=> Butanoyl-CoA + Nicotinamide adenine dinucleotide | cytosol | 1.3.8.1 | SPC_RS01575 | -
glutaryl-CoA dehydrogenase | Flavin adenine dinucleotide oxidized + glutaryl-CoA(5-) + proton => crotonoyl-CoA(4-) + Carbon dioxide + Flavin adenine dinucleotide reduced | cytosol | 1.3.8.6 | - | -
Hydroxymethylglutaryl-CoA lyase | Hydroxymethylglutaryl-CoA => Acetoacetate + Acetyl-CoA | cytosol | 4.1.3.4 | SPC_RS15840 | -
acetyl-CoA: 4-hydroxybutanoate CoA transferase | 4-Hydroxybutanoate + Acetyl-CoA <=> 4-Hydroxybutyryl-CoA + Acetate | cytosol | 2.8.3.- | SPC_RS15830 | -
succinate-semialdehyde dehydrogenase (NAD), reversible | Water + Nicotinamide adenine dinucleotide + Succinic semialdehyde <=> 2 proton + Nicotinamide adenine dinucleotide - reduced + Succinate | cytosol | 1.2.1.16, 1.2.1.24 | SPC_RS10980 | -
succinate-semialdehyde dehydrogenase (NADP), reversible | Water + Nicotinamide adenine dinucleotide phosphate + Succinic semialdehyde <=> 2 proton + Nicotinamide adenine dinucleotide phosphate - reduced + Succinate | cytosol | 1.2.1.16 | SPC_RS14125 | -

Genes: SPC_RS06615, SPC_RS20365, SPC_RS15830, SPC_RS01575, SPC_RS14775, WP_001180859.1, SPC_RS15840, SPC_RS10980, SPC_RS14125

Subsystem: Butanoate metabolism